L-leucine degradation III in an organism or community that the file does not name
Subsystem of 374_genome (pavan-kumar-s/community_modelling), a genome-scale metabolic model of an organism or community that the file does not name. It holds 20 reactions and 3 genes.

1. Ethanol:NAD+ oxidoreductase (rxn00543_c0), EC 1.1.1.1
   NAD + Ethanol ⇌ H+ + NADH + Acetaldehyde  (cytosol)
   Genes: NODE_1_530191_531333 or NODE_2_490774_489746

2. Glycerol:NAD+ oxidoreductase (rxn00763_c0), EC 1.1.1.1
   NAD + Glycerol ⇌ H+ + NADH + D-Glyceraldehyde  (cytosol)
   Genes: NODE_1_530191_531333 or NODE_2_490774_489746

3. L-Leucine:2-oxoglutarate aminotransferase (rxn00806_c0), EC 2.6.1.6, 2.6.1.42
   2-Oxoglutarate + L-Leucine ⇌ L-Glutamate + 4MOP  (cytosol)
   Genes: NODE_4_113640_112609

4. L-Valine:2-oxoglutarate aminotransferase (rxn00903_c0), EC 2.6.1.6, 2.6.1.42
   2-Oxoglutarate + L-Valine ⇌ L-Glutamate + 3-Methyl-2-oxobutanoate  (cytosol)
   Genes: NODE_4_113640_112609

5. L-Isoleucine:2-oxoglutarate aminotransferase (rxn01575_c0), EC 2.6.1.6, 2.6.1.42
   2-Oxoglutarate + L-Isoleucine ⇌ L-Glutamate + 3MOP  (cytosol)
   Genes: NODE_4_113640_112609

6. Retinol:NAD+ oxidoreductase (rxn01530_c0), EC 1.1.1.1
   NAD + Retinol ⇌ H+ + NADH + Retinal  (cytosol)
   Genes: NODE_1_530191_531333 or NODE_2_490774_489746

7. Propane-1,3-diol:NAD+ 1-oxidoreductase (rxn01710_c0), EC 1.1.1.1
   H+ + NADH + Propanal ⇌ NAD + Optal  (cytosol)
   Genes: NODE_1_530191_531333 or NODE_2_490774_489746

8. Phenylethylalcohol:NAD+ oxidoreductase (rxn01902_c0), EC 1.1.1.1
   NAD + 2-phenylethanol ⇌ H+ + NADH + alpha-Tolualdehyde  (cytosol)
   Genes: NODE_1_530191_531333 or NODE_2_490774_489746

9. 4-Hydroxyphenylethanol:NAD+ oxidoreductase (rxn02996_c0), EC 1.1.1.1
   NAD + Tyrosol ⇌ H+ + NADH + 4-Hydroxyphenylacetaldehyde  (cytosol)
   Genes: NODE_1_530191_531333 or NODE_2_490774_489746

10. rxn03282 (rxn03282_c0), EC 1.1.1.1
   NAD + 5beta-Cholestane-3alpha,7alpha,26-triol ⇌ H+ + NADH + 3alpha,7alpha-Dihydroxy-5beta-cholestan-26-al  (cytosol)
   Genes: NODE_1_530191_531333 or NODE_2_490774_489746

11. 3,4-Dihydroxyphenylethyleneglycol:NAD+ oxidoreductase (rxn03333_c0), EC 1.1.1.1
   NAD + 3,4-Dihydroxyphenylethyleneglycol ⇌ H+ + NADH + 3,4-Dihydroxymandelaldehyde  (cytosol)
   Genes: NODE_1_530191_531333 or NODE_2_490774_489746

12. 3-Methylbutanol:NAD(P) oxidoreductase (rxn03955_c0), EC 1.1.1.1
   NAD + Isoamyl alcohol ⇌ H+ + NADH + 3-Methylbutanal  (cytosol)
   Genes: NODE_1_530191_531333 or NODE_2_490774_489746

13. 1-hydroxymethylnaphthalene:NAD+ oxidoreductase (rxn04726_c0), EC 1.1.1.1
   NAD + 1-Naphthalenemethanol ⇌ H+ + NADH + 1-Naphthaldehyde  (cytosol)
   Genes: NODE_1_530191_531333 or NODE_2_490774_489746

14. (2-naphthyl)methanol:NAD+ oxidoreductase (rxn04736_c0), EC 1.1.1.1
   NAD + (2-Naphthyl)methanol ⇌ H+ + NADH + 2-Naphthaldehyde  (cytosol)
   Genes: NODE_1_530191_531333 or NODE_2_490774_489746

15. Trichloroethanol:NAD+ oxidoreductase (rxn04908_c0), EC 1.1.1.1
   H+ + NADH + Chloral hydrate → H2O + NAD + Trichloroethanol  (cytosol)
   Genes: NODE_1_530191_531333 or NODE_2_490774_489746

16. alcophosphamide:NAD+ oxidoreductase (rxn11809_c0), EC 1.1.1.1
   H+ + NADH + Aldophosphamide ⇌ NAD + Alcophosphamide  (cytosol)
   Genes: NODE_1_530191_531333 or NODE_2_490774_489746

17. 2-phenyl-1,3-propanediol monocarbamate:NAD+ oxidoreductase (rxn11834_c0), EC 1.1.1.1
   NAD + 2-Phenyl-1,3-propanediol monocarbamate ⇌ H+ + NADH + 3-Carbamoyl-2-phenylpropionaldehyde  (cytosol)
   Genes: NODE_1_530191_531333 or NODE_2_490774_489746

18. 4-hydroxy-5-phenyltetrahydro-1,3-oxazin-2-one:NAD+ oxidoreductase (rxn11838_c0), EC 1.1.1.1
   NAD + 4-Hydroxy-5-phenyltetrahydro-1,3-oxazin-2-one ⇌ H+ + NADH + 5-Phenyl-1,3-oxazinane-2,4-dione  (cytosol)
   Genes: NODE_1_530191_531333 or NODE_2_490774_489746

19. trans-3-Chloro-2-propene-1-ol:NAD+ oxidoreductase (rxn14054_c0), EC 1.1.1.1
   NAD + trans-3-Chloro-2-propene-1-ol ⇌ H+ + NADH + 3-Chloroallyl aldehyde  (cytosol)
   Genes: NODE_1_530191_531333 or NODE_2_490774_489746

20. cis-3-Chloro-2-propene-1-ol:NAD+ oxidoreductase (rxn14089_c0), EC 1.1.1.1
   NAD + cis-3-Chloro-2-propene-1-ol ⇌ H+ + NADH + cis-3-Chloroallyl aldehyde  (cytosol)
   Genes: NODE_1_530191_531333 or NODE_2_490774_489746